One subsystem of Parageobacillus thermoglucosidasius NCIMB 11955 genome-scale model (biosustain/p-thermo), a genome-scale metabolic model of Parageobacillus thermoglucosidasius: 4 reactions and 3 genes.
The model file names no subsystems; reactions are grouped by the subsystem or pathway that their identifiers have in BiGG, VMH, KEGG or MetaCyc, so a group may be only a fragment of its pathway.

1. Succinate dehydrogenase, EC 1.3.5.1
   FADH2 [cytosol] + 2 H+ [extracellular space] + Menaquinone [cytosol] → FAD [cytosol] + 2 H+ [cytosol] + Menaquinol [cytosol]
   Genes: G_RTMO06046 [RTMO06046]

2. oxoglutarate dehydrogenase (succinyl-transferring), EC 1.2.4.2
   2-Oxoglutarate + H+ + Thiamine diphosphate → 3-Carboxy-1-hydroxypropyl-ThPP + CO2  (cytosol)
   Genes: RTMO00874

3. oxoglutarate dehydrogenase (succinyl-transferring), EC 1.2.4.2
   3-Carboxy-1-hydroxypropyl-ThPP + H+ + Enzyme N6-(lipoyl)lysine ⇌ S-Succinyldihydrolipoamide-E + Thiamine diphosphate  (cytosol)
   Genes: RTMO00874

4. succinyl-CoA:enzyme N6-(dihydrolipoyl)lysine S-succinyltransferase, EC 2.3.1.61
   CoA + S-Succinyldihydrolipoamide-E ⇌ Dihydrolipoamide-E + H+ + Succinyl-CoA  (cytosol)
   Genes: RTMO00873

Genes: RTMO00874, RTMO00873, G_RTMO06046

Subsystem: Citrate cycle (TCA cycle)